Starch and sucrose metabolism in Acinetobacter baumannii strain 470.3362
Subsystem of iCN718 strain model 470.3362, a genome-scale metabolic model of Acinetobacter baumannii strain 470.3362. It holds 3 reactions and 2 genes.

1. Trehalose-6-phosphate hydrolase (TRE6PH), EC 3.2.1.122, 3.2.1.93
   H2O + Alpha,alpha'-Trehalose 6-phosphate => D-Glucose 6-phosphate + D-Glucose  (cytosol)

2. Alpha,alpha-trehalose-phosphate synthase (UDP-forming) (TRE6PS), EC 2.4.1.15
   D-Glucose 6-phosphate + UDPglucose <=> H+ + Alpha,alpha'-Trehalose 6-phosphate + UDP C9H11N2O12P2  (cytosol)
   Genes: ABAYE3007

3. Trehalose-phosphatase (TRE6PP), EC 3.1.3.12
   H2O + Alpha,alpha'-Trehalose 6-phosphate => Phosphate + Trehalose  (cytosol)
   Genes: ABAYE3006

Genes: ABAYE3007, ABAYE3006